One subsystem of AGORA2 Bacteroides vulgatus ERR2230150, a genome-scale metabolic model of Bacteroides vulgatus ERR2230150, version 2.01: 15 reactions and 17 genes.

- S-Adenosyl-L-homocysteine + H2O <=> Adenine + S-Ribosyl-L-homocysteine in the cytosol. S-adenosylhomocysteine nucleosidase reversible (EC 3.2.2.9), encoded by ERR2230150.contigs.RAST.CDS.2700 and ERR2230150.contigs.RAST.CDS.2700. MetaNetX MNXR579.
- S-Ribosyl-L-homocysteine => 4,5-dihydroxy-2,3-pentanedione + L-homocysteine in the cytosol. S-ribosylhomocysteine cleavage enzyme (EC 4.4.1.21), encoded by ERR2230150.contigs.RAST.CDS.2701. MetaNetX MNXR4623.
- O-Acetyl-L-homoserine + Reduced thioredoxin + thiosulfate(2-) <=> Acetate + H+ + L-homocysteine + Sulfite + Oxidized thioredoxin in the cytosol. O-Acetyl-L-homoserine acetate-lyase (EC 2.5.1.49), encoded by ERR2230150.contigs.RAST.CDS.4589 or ERR2230150.contigs.RAST.CDS.1880. MetaNetX MNXR93985.
- O-Acetyl-L-serine + Reduced thioredoxin + thiosulfate(2-) <=> Acetate + L-cysteine + H+ + Sulfite + Oxidized thioredoxin in the cytosol. cysteine synthase (Thiosulfate) (EC 2.5.1.47), encoded by ERR2230150.contigs.RAST.CDS.1968 or ERR2230150.contigs.RAST.CDS.1443. MetaNetX MNXR82091.
- L-cysteine + H2O => Hydrogen sulfide + Ammonium + Pyruvate in the cytosol. Cysteine Desulfhydrase (EC 4.4.1.1), encoded by ERR2230150.contigs.RAST.CDS.3664 or ERR2230150.contigs.RAST.CDS.1741. MetaNetX MNXR82085.
- O-Acetyl-L-homoserine + Hydrogen sulfide => Acetate + H+ + L-homocysteine in the cytosol. O-acetylhomoserine (thiol)-lyase (EC 2.5.1.49), encoded by ERR2230150.contigs.RAST.CDS.4589 or ERR2230150.contigs.RAST.CDS.1880. MetaNetX MNXR30666.
- 5-Methyltetrahydrofolate + L-homocysteine <=> H+ + L-methionine + 5,6,7,8-Tetrahydrofolate in the cytosol. 5-MethyltetrahydrofolateL-homocysteine S-methyltransferase (EC 2.1.1.13), encoded by (ERR2230150.contigs.RAST.CDS.380 or ERR2230150.contigs.RAST.CDS.2272) or ERR2230150.contigs.RAST.CDS.44. MetaNetX MNXR3495.
- ATP + H2O + L-methionine => S-Adenosyl-L-methionine + phosphate + Diphosphate in the cytosol. Methionine Adenosyltransferase (EC 2.5.1.6), encoded by ERR2230150.contigs.RAST.CDS.535. Rhea 21083; KEGG R00177; MetaNetX MNXR101407.
- L-Methionine Sulfoxide + Reduced thioredoxin <=> H2O + L-methionine + Oxidized thioredoxin in the cytosol. L-methionine-S-oxide reductase, reversible (EC 1.8.4.13, 1.8.4.14), encoded by ERR2230150.contigs.RAST.CDS.1810. MetaNetX MNXR83306.
- O-Acetyl-L-serine + Hydrogen sulfide => Acetate + L-cysteine + H+ in the cytosol. cysteine synthase (EC 2.5.1.47), encoded by ERR2230150.contigs.RAST.CDS.1968 or ERR2230150.contigs.RAST.CDS.1443. MetaNetX MNXR30965.
- Hydrogen sulfide + O-Succinyl-L-homoserine => H+ + L-homocysteine + Succinate in the cytosol. O-succinylhomoserine lyase (H2S), irreversible (EC 4.2.99.9), encoded by ERR2230150.contigs.RAST.CDS.4589 or ERR2230150.contigs.RAST.CDS.1880. MetaNetX MNXR32404.
- L-cystathionine + H2O => L-homocysteine + Ammonium + Pyruvate in the cytosol. cystathionine b-lyase (EC 4.4.1.8), encoded by ERR2230150.contigs.RAST.CDS.3664 or ERR2230150.contigs.RAST.CDS.1741. MetaNetX MNXR93712.
- L-homoserine + Succinyl-CoA => CoA + O-Succinyl-L-homoserine in the cytosol. homoserine O-succinyltransferase (EC 2.3.1.46), encoded by ERR2230150.contigs.RAST.CDS.1778. MetaNetX MNXR3051.
- Acetyl-CoA + L-serine => O-Acetyl-L-serine + CoA in the cytosol. Serine acetyltransferase (EC 2.3.1.30), encoded by ERR2230150.contigs.RAST.CDS.1444 or ERR2230150.contigs.RAST.CDS.4381. MetaNetX MNXR4808.
- L-serine => Ammonium + Pyruvate in the cytosol. L-Serine Ammonia-Lyase Ec:4.3.1.17, encoded by ERR2230150.contigs.RAST.CDS.3557 and ERR2230150.contigs.RAST.CDS.3557. MetaNetX MNXR84190.

Subsystem: Methionine and cysteine metabolism